One subsystem of 352_or_mb1_mdr_rdr_dp_mb2_lib_bz_fix (JorgeAEP/JorgeEspejel_MasterThesis), a genome-scale metabolic model of an organism or community that the file does not name: 7 reactions and 12 genes.
The model file names no subsystems; reactions are grouped by the subsystem or pathway that their identifiers have in BiGG, VMH, KEGG or MetaCyc, so a group may be only a fragment of its pathway.

reaction | equation | compartment | EC | gene rule | PMID
Hydroxyethylthiazole kinase | 4-Methyl-5-(2-hydroxyethyl)-thiazole + ATP -> 4-Methyl-5-(2-phosphoethyl)-thiazole + ADP + H+ | cytosol | - | - | -
Riboflavin synthase | 4-(1-D-Ribitylamino)-5-aminouracil + 3,4-dihydroxy-2-butanone 4-phosphate -> 6,7-Dimethyl-8-(1-D-ribityl)lumazine + 2 H2O + Phosphate | cytosol | - | HDIOOA_04752 | -
Staphyloferrin A Mediated Iron Acquisition | Iron (Fe3+) + Staphyloferrin A <-> Iron bound extracellular staphyloferrin A | extracellular space | - | HDIOOA_00072 | -
Staphyloferrin B Mediated Iron Acquisition | Iron (Fe3+) + Staphyloferrin B <-> Iron bound extracellular staphyloferrin B | extracellular space | - | HDIOOA_00072 | -
Hydrogen peroxide reductase (thioredoxin) | Hydrogen peroxide + Reduced thioredoxin -> 2 H2O + Oxidized thioredoxin | cytosol | 1.11.1.15, 1.11.1.16 | HDIOOA_03939 or HDIOOA_04643 or HDIOOA_04727 or (HDIOOA_00007 and HDIOOA_00812) or (HDIOOA_00007 and HDIOOA_01276) or (HDIOOA_00007 and HDIOOA_03330) or (HDIOOA_00958 and HDIOOA_04643) or (HDIOOA_00958 and HDIOOA_04727) or (HDIOOA_00957 and HDIOOA_00958 and HDIOOA_04643) or (HDIOOA_00957 and HDIOOA_00958 and HDIOOA_04727) | -
GcvH-L complex ADP ribosylation | NAD+ + N-Lipoyl gcvh-L protein -> Nicotinamide + N-Lipoyl ADP-ribose gcvh-L protein | cytosol | - | - | -
GcvH-L complex reverse ADP ribosylation | H2O + N-Lipoyl ADP-ribose gcvh-L protein -> ADPribose + H+ + N-Lipoyl gcvh-L protein | cytosol | - | HDIOOA_00110 | -

Genes: HDIOOA_00110, HDIOOA_04752, HDIOOA_00072, HDIOOA_03939, HDIOOA_04643, HDIOOA_04727, HDIOOA_00007, HDIOOA_00812, HDIOOA_01276, HDIOOA_03330, HDIOOA_00958, HDIOOA_00957

Subsystem: Cofactor and Prosthetic Group Metabolism